Citrate cycle (TCA cycle) in an organism or community that the file does not name
Subsystem of allOutput (diCenzo-GC/Rhizobium_review_article), a genome-scale metabolic model of an organism or community that the file does not name. It holds 10 reactions and 9 genes.
The model file names no subsystems; reactions are grouped by the subsystem or pathway that their identifiers have in BiGG, VMH, KEGG or MetaCyc, so a group may be only a fragment of its pathway.

- ATP + Pyruvate + H2CO3 => ADP + Phosphate + Oxaloacetate + H+ in the cytosol. Pyruvate carboxylase (EC 6.4.1.1), encoded by smc03895. PROTEIN_ASSOCIATION:Pyc;KEGG_RID:R00344;PROTEIN_CLASS:6.4.1.1;SUPPORT_LEVEL:Experimental;REFERENCES:Dunn et al 2001; This study
- H2O + Acetyl-CoA + Oxaloacetate => CoA + H+ + Citrate in the cytosol. Citrate synthase type II (EC 2.3.3.1, 2.3.3.16, 2.3.3.3), encoded by smc02087. PROTEIN_ASSOCIATION:GltA;KEGG_RID:R00351;PROTEIN_CLASS:2.3.3.1;SUPPORT_LEVEL:Experimental;REFERENCES:Mortimer et al 1999; This study
- NAD + L-Malate <=> NADH + Oxaloacetate + H+ in the cytosol. Malate dehydrogenase (EC 1.1.1.299, 1.1.1.37), encoded by smc02479. PROTEIN_ASSOCIATION:Mdh;KEGG_RID:R00342;PROTEIN_CLASS:1.1.1.37;SUPPORT_LEVEL:Experimental;REFERENCES:Dymov et al 2004; This study
- NADP + Isocitrate <=> NADPH + H+ + Oxalosuccinate in the cytosol. Isocitrate dehydrogenase  reaction 1 (EC 1.1.1.42), encoded by smc00480. PROTEIN_ASSOCIATION:Icd;KEGG_RID:R01899;PROTEIN_CLASS:1.1.1.42;SUPPORT_LEVEL:Experimental;REFERENCES:McDermott and Kahn 1992; This study
- H+ + Oxalosuccinate => CO2 + 2-Oxoglutarate in the cytosol. Isocitrate dehydrogenase  reaction 1 (EC 1.1.1.42, 4.1.1.-), encoded by smc00480. PROTEIN_ASSOCIATION:Icd;KEGG_RID:R00268;PROTEIN_CLASS:1.1.1.42;SUPPORT_LEVEL:Experimental;REFERENCES:McDermott and Kahn 1992; This study
- 2-Oxoglutarate + TPP + H+ => CO2 + 3-Carboxy-1-hydroxypropyl-ThPP in the cytosol. 2-oxoglutarate dehydrogenase E1 component   reaction 1 (EC 1.2.4.2), encoded by smc02482. PROTEIN_ASSOCIATION:SucA;KEGG_RID:R00621;PROTEIN_CLASS:1.2.4.2;SUPPORT_LEVEL:Experimental;REFERENCES:Dymov et al 2004; This study
- Lipoamide + 3-Carboxy-1-hydroxypropyl-ThPP => TPP + S-Succinyldihydrolipoamide in the cytosol. 2-oxoglutarate dehydrogenase E1 component   reaction 2 (EC 1.2.4.2), encoded by smc02482. PROTEIN_ASSOCIATION:SucA;KEGG_RID:R03316;PROTEIN_CLASS:1.2.4.2;SUPPORT_LEVEL:Experimental;REFERENCES:Dymov et al 2004; This study
- Succinyl-CoA + Dihydrolipoamide <=> CoA + S-Succinyldihydrolipoamide in the cytosol. 2-oxoglutarate dehydrogenase E2 component (EC 2.3.1.61), encoded by smc02483. PROTEIN_ASSOCIATION:SucB;KEGG_RID:R02570;PROTEIN_CLASS:2.3.1.61;SUPPORT_LEVEL:Experimental;REFERENCES:This study
- ATP + CoA + Succinate <=> ADP + Phosphate + Succinyl-CoA in the cytosol. Succinate-CoA synthetase (EC 6.2.1.5), encoded by smc02480 and smc02481. PROTEIN_ASSOCIATION:(SucC and SucD);KEGG_RID:R00405;PROTEIN_CLASS:6.2.1.4;SUPPORT_LEVEL:Experimental;REFERENCES:Dymov et al 2004; This study
- L-Malate <=> H2O + Fumarate in the cytosol. Fumarate hydratase (EC 4.2.1.2), encoded by smc00149. PROTEIN_ASSOCIATION:FumC;KEGG_RID:R01082;PROTEIN_CLASS:4.2.1.2;SUPPORT_LEVEL:Experimental;REFERENCES:This study

Genes: smc03895, smc02087, smc00480, smc02482, smc02483, smc02480, smc02481, smc00149, smc02479